faecalibacterium_taiwanense (brovolia/bacmodel): uracil degradation I (reductive)
Organism: Faecalibacterium taiwanense
3 reactions and 1 gene.

1. 5,6-Dihydrouracil:NADP+ oxidoreductase (rxn00720_c0), EC 1.3.1.2
   NADP + Hydrouracil <=> H+ + NADPH + Uracil  (cytosol)
   Genes: scaffold3_size318724_45

2. 5,6-Dihydrothymine:NADP+ oxidoreductase (rxn01028_c0), EC 1.3.1.2
   NADP + Dihydrothymine <=> H+ + NADPH + Thymine  (cytosol)
   Genes: scaffold3_size318724_45

3. 5,6-dihydro-5-fluorouracil:NADP+ 5-oxidoreductase (rxn11754_c0), EC 1.3.1.2
   H+ + NADPH + 5-FU <=> NADP + 5-Fluorodihydrouracil  (cytosol)
   Genes: scaffold3_size318724_45